Path2Models BMID000000142650: Alanine, aspartate and glutamate metabolism
Organism: Chlamydophila pneumoniae (strain LPCoLN)
1 reaction and 1 gene.
The model assigns no subsystems; reactions are grouped by the KEGG pathway of their KEGG reaction, so a group may be only a fragment of its pathway. Arrows are two-way because the pipeline did not curate directions.

1. L-glutamine:D-fructose-6-phosphate isomerase (deaminating), EC 2.6.1.16
   L-glutamine zwitterion + beta-D-fructofuranose 6-phosphate(2-) ⇌ 2-ammonio-2-deoxy-D-glucopyranose 6-phosphate(1-) + L-glutamate  (intracellular)
   Genes: CPK_ORF00383
   KEGG R00768